One subsystem of AGORA2 Staphylococcus aureus M0571, a genome-scale metabolic model of Staphylococcus aureus M0571, version 2.01: 4 reactions and 4 genes.

1. Adenine Phosphoribosyltransferase, EC 2.4.2.7, 2.4.2.8
   Adenine + 5-Phospho-alpha-D-ribose 1-diphosphate -> AMP + Diphosphate  (cytosol)
   Genes: UIK_RS17770
   Rhea 16612; KEGG R00190; MetaNetX MNXR95482

2. Guanine Phosphoribosyltransferase, EC 2.4.2.22, 2.4.2.7, 2.4.2.8
   Guanine + 5-Phospho-alpha-D-ribose 1-diphosphate -> GMP + Diphosphate  (cytosol)
   Genes: UIK_RS11675
   Rhea 25427; KEGG R01229; MetaNetX MNXR100409

3. Hypoxanthine Phosphoribosyltransferase (Hypoxanthine), EC 2.4.2.8
   Hypoxanthine + 5-Phospho-alpha-D-ribose 1-diphosphate -> IMP + Diphosphate  (cytosol)
   Genes: UIK_RS11675
   Rhea 17976; KEGG R01132; MetaNetX MNXR100752

4. uracil phosphoribosyltransferase, EC 2.4.2.9
   5-Phospho-alpha-D-ribose 1-diphosphate + uracil -> Diphosphate + UMP  (cytosol)
   Genes: UIK_RS15040 and (UIK_RS06405 or UIK_RS15040)
   KEGG R00966; MetaNetX MNXR105142

Genes: UIK_RS17770, UIK_RS11675, UIK_RS15040, UIK_RS06405

Subsystem: Nucleotide salvage pathway